Taurine and hypotaurine metabolism - Janthinobacterium sp. Marseille
KEGG pathway mms00430
Organism: Janthinobacterium sp. Marseille (Prokaryotes > Bacteria > Betaproteobacteria > Janthinobacterium)
Genes are placed on KEGG's reference pathway by orthology. The organism may not use every step.
Only part of this genome's gene assignments is listed here.
Class: Metabolism > Metabolism of other amino acids

Reactions:
  Taurine => 5-L-Glutamyl-taurine. (5-L-Glutamyl)-peptide + Taurine <=> Peptide + 5-L-Glutamyl-taurine (R01687, EC 2.3.2.2). Catalysed by gamma-glutamyltranspeptidase / glutathione hydrolase: ggt1 (mma_0581), ggt4 (mma_2574), ggt6 (mma_2915).
